Glycerophospholipid metabolism in Streptococcus sanguinis (strain SK36)
Subsystem of Path2Models BMID000000140226, a genome-scale metabolic model of Streptococcus sanguinis (strain SK36). It holds 24 reactions and 31 genes.
The model assigns no subsystems; reactions are grouped by the KEGG pathway of their KEGG reaction, so a group may be only a fragment of its pathway. Arrows are two-way because the pipeline did not curate directions.

1. CDP-diacylglycerol:L-serine 3-phosphatidyltransferase (MNXR58187_i), EC 2.7.8.8
   H(+) + CMP + 3-sn-phosphatidyl-L-serine ⇌ a CDP-diacylglycerol + L-serine  (intracellular)
   Genes: SSA_1013 or MetaCyc_GHEN_1001_MONOMER

2. CTP:phosphatidate cytidyltransferase (MNXR5890_i), EC 2.7.7.41
   H(+) + diphosphate(3-) + a CDP-diacylglycerol ⇌ H(+) + a 1,2-diacylglycerol-3-phosphate + CTP(3-)  (intracellular)
   Genes: SSA_2072 or MetaCyc_GHEN_2044_MONOMER

3. acyl-CoA:1-acyl-sn-glycerol-3-phosphate 2-O-acyltransferase (MNXR7806_i), EC 2.3.1.51
   a 1,2-diacylglycerol-3-phosphate + CoA ⇌ 1-acyl-sn-glycerol 3-phosphate + acyl-CoA  (intracellular)
   Genes: SSA_0713 or MetaCyc_GHEN_720_MONOMER

4. acyl-CoA:sn-glycerol-3-phosphate 1-O-acyltransferase (MNXR6027_i), EC 2.3.1.15
   CoA + 1-acyl-sn-glycerol 3-phosphate ⇌ acyl-CoA + sn-glycerol 3-phosphate(2-)  (intracellular)
   Genes: SSA_0026 or SSA_1233 or MetaCyc_GHEN_47_MONOMER or MetaCyc_GHEN_1212_MONOMER

5. sn-Glycerol-3-phosphate:oxygen 2-oxidoreductase (MNXR14674_i), EC 1.1.3.21
   dioxygen + sn-glycerol 3-phosphate(2-) ⇌ hydrogen peroxide + glycerone phosphate  (intracellular)
   Genes: SSA_1827 or MetaCyc_GHEN_1788_MONOMER

6. sn-Glycerol-3-phosphate:NAD+ 2-oxidoreductase (MNXR2438_i), EC 1.1.1.261, 1.1.1.8, 1.1.1.94
   H(+) + NADH(2-) + glycerone phosphate ⇌ sn-glycerol 3-phosphate(2-) + NAD(+)  (intracellular)
   Genes: SSA_2168

7. sn-Glycero-3-phosphoethanolamine glycerophosphohydrolase (MNXR2803_i), EC 3.1.4.2, 3.1.4.46
   H2O + sn-glycero-3-phosphoethanolamine zwitterion ⇌ H(+) + ethanolamine + sn-glycerol 3-phosphate(2-)  (intracellular)
   Genes: SSA_0325 or SSA_1649

8. ethanolamine ammonia-lyase (acetaldehyde-forming) (MNXR1921_i), EC 4.3.1.7
   NH4(+) + acetaldehyde ⇌ ethanolamine  (intracellular)
   Genes: SSA_0518 or SSA_0519 or SSA_0520 or MetaCyc_GHEN_537_MONOMER or MetaCyc_GHEN_538_MONOMER

9. L-1-phosphatidylethanolamine:L-serine phosphatidyltransferase (MNXR57369_i), EC 2.7.8.29
   ethanolamine + 3-sn-phosphatidyl-L-serine ⇌ sn-glycero-3-phosphoethanolamine zwitterion + L-serine  (intracellular)
   Genes: SSA_1014

10. Phsophatidyl-L-serine carboxy-lyase (MNXR56304_i), EC 4.1.1.65
   H(+) + 3-sn-phosphatidyl-L-serine ⇌ CO(2) + sn-glycero-3-phosphoethanolamine zwitterion  (intracellular)
   Genes: SSA_1014 or MetaCyc_GHEN_1002_MONOMER

11. S-Adenosyl-L-methionine:phosphatidylethanolamine N-methyltransferase (MNXR56801_i), EC 2.1.1.17
   H(+) + S-adenosyl-L-homocysteine + phosphatidyl-N-methylethanolamine ⇌ S-adenosyl-L-methionine + sn-glycero-3-phosphoethanolamine zwitterion  (intracellular)
   Genes: MetaCyc_GHEN_1629_MONOMER

12. S-Adenosyl-L-methionine:phosphatidyl-N-dimethylethanolamine N-methyltransferase (MNXR35594_i), EC 2.1.1.16, 2.1.1.71
   H(+) + a 1,2-diacyl-sn-glycero-3-phosphocholine + S-adenosyl-L-homocysteine ⇌ S-adenosyl-L-methionine + phosphatidyl-N,N-dimethylethanolamine  (intracellular)

13. S-Adenosyl-L-methionine:phosphatidyl-N-methylethanolamine N-methyltransferase (MNXR48573_i), EC 2.1.1.16, 2.1.1.71
   H(+) + S-adenosyl-L-homocysteine + phosphatidyl-N,N-dimethylethanolamine ⇌ S-adenosyl-L-methionine + phosphatidyl-N-methylethanolamine  (intracellular)

14. sn-Glycerol-3-phosphate:NADP+ 2-oxidoreductase (MNXR2439_i), EC 1.1.1.261, 1.1.1.94
   H(+) + NADPH + glycerone phosphate ⇌ NADP(+) + sn-glycerol 3-phosphate(2-)  (intracellular)
   Genes: SSA_2168 or MetaCyc_GHEN_2138_MONOMER

15. sn-Glycero-3-phosphocholine glycerophosphohydrolase (MNXR2802_i), EC 3.1.4.2, 3.1.4.46
   H2O + L-alpha-glycerophosphocholine ⇌ H(+) + sn-glycerol 3-phosphate(2-) + choline  (intracellular)
   Genes: SSA_0325 or SSA_1649

16. CDP-diacylglycerol:sn-glycerol-3-phosphate 3-phosphatidyltransferase (MNXR1099_i), EC 2.7.8.5
   H(+) + CMP + 3-(3-sn-phosphatidyl)-sn-glycerol 1-phosphate ⇌ a CDP-diacylglycerol + sn-glycerol 3-phosphate(2-)  (intracellular)
   Genes: SSA_2368 or MetaCyc_GHEN_2330_MONOMER

17. CDP-diacylglycerol:phosphatidylglycerol 3-phosphatidyltransferase (MNXR59314_i), EC 2.7.8.-, 2.7.8.5
   H(+) + CMP + a cardiolipin ⇌ a CDP-diacylglycerol + sn-glycerol 3-phosphate(2-)  (intracellular)
   Genes: SSA_2234

18. R07390 (MNXR56282_i), EC 2.7.8.-
   alditol + a cardiolipin ⇌ 2 sn-glycerol 3-phosphate(2-)  (intracellular)
   Genes: SSA_2234

19. CTP:sn-glycerol-3-phosphate cytidylyltransferase (MNXR2434_i), EC 2.7.7.39
   H(+) + diphosphate(3-) + CDP-glycerol(2-) ⇌ H(+) + CTP(3-) + sn-glycerol 3-phosphate(2-)  (intracellular)

20. CTP:1,2-diacyl-sn-glycerol 3-phosphotransferase (MNXR61271_i), EC 2.7.1.174
   H(+) + a 1,2-diacylglycerol-3-phosphate + CDP ⇌ 1,2-diacyl-sn-glycerol + CTP(3-)  (intracellular)
   Genes: SSA_1612

21. ATP:1,2-diacylglycerol 3-phosphotransferase (MNXR1417_i), EC 2.7.1.107
   H(+) + a 1,2-diacylglycerol-3-phosphate + ADP ⇌ ATP + 1,2-diacyl-sn-glycerol  (intracellular)
   Genes: SSA_1612 or MetaCyc_GHEN_769_MONOMER or MetaCyc_GHEN_1578_MONOMER

22. 1,2-diacyl-sn-glycerol 3-phosphate phosphohydrolase (MNXR4097_i), EC 3.1.3.4, 3.1.3.81
   1,2-diacyl-sn-glycerol + phosphate ⇌ a 1,2-diacylglycerol-3-phosphate + H2O  (intracellular)
   Genes: SSA_1612

23. Phosphatidylglycerophosphate phosphohydrolase (MNXR56093_i), EC 3.1.3.27
   H2O + 3-(3-sn-phosphatidyl)-sn-glycerol 1-phosphate ⇌ sn-glycerol 3-phosphate(2-) + phosphate  (intracellular)

24. Geranylgeranyl diphosphate:sn-glyceryl phosphate geranylgeranyltransferase (MNXR57044_i), EC 2.5.1.41
   diphosphate(3-) + sn-3-O-(geranylgeranyl)glycerol 1-phosphate(2-) ⇌ sn-glycerol 1-phosphate(2-) + Geranylgeranyl diphosphate  (intracellular)
   Genes: MetaCyc_GHEN_1003_MONOMER